One subsystem of SRR9274702.asm1 (Gibbons-Lab/2021_microbiome_course_data), a genome-scale metabolic model of an organism or community that the file does not name: 6 reactions and 3 genes.
The model file names no subsystems; reactions are grouped by the subsystem or pathway that their identifiers have in BiGG, VMH, KEGG or MetaCyc, so a group may be only a fragment of its pathway.

1. Alpha-N-arabinofuranosidase
   Alpha-L-Arabinan (3 subunits) + 2 H2O → 3 L-Arabinose  (extracellular space)
   Genes: k141_52_44

2. D-arabinitol transport in via proton symporter
   D-Arabitol [extracellular space] + H+ [extracellular space] → D-Arabitol [cytosol] + H+ [cytosol]
   Genes: k141_47_159

3. D-arabitol dehydrogenase, EC 1.1.1.11
   D-Arabitol + Nicotinamide adenine dinucleotide ⇌ H+ + Nicotinamide adenine dinucleotide - reduced + D-Xylulose  (cytosol)

4. Arabinose reductase, EC 1.1.1.2, 1.1.1.21
   L-Arabinose + H+ + Nicotinamide adenine dinucleotide phosphate - reduced → L Arabinitol + Nicotinamide adenine dinucleotide phosphate  (cytosol)
   Genes: k141_21_45

5. Ribitol transport in via proton symporter
   H+ [extracellular space] + Ribitol [extracellular space] → H+ [cytosol] + Ribitol [cytosol]
   Genes: k141_47_159

6. Ribitol dehydrogenase, EC 1.1.1.56
   Nicotinamide adenine dinucleotide + Ribitol ⇌ H+ + Nicotinamide adenine dinucleotide - reduced + D-Ribulose  (cytosol)

Genes: k141_52_44, k141_47_159, k141_21_45

Subsystem: Pentose and glucuronate interconversions